Biotin metabolism in Helicobacter pylori oki422
Subsystem of 1382924.3 (emmamglass/PATHGENN), a genome-scale metabolic model of Helicobacter pylori oki422. It holds 6 reactions and 5 genes.
The model file names no subsystems; reactions are grouped by the subsystem or pathway that their identifiers have in BiGG, VMH, KEGG or MetaCyc, so a group may be only a fragment of its pathway.
Identifiers like hpyf:HPOKI422_06690 are KEGG genes, often of other species, which seem to stand in for this genome's matching genes.

1. S-Adenosyl-L-Methionine:Malonyl-Coa O-Methyltransferase, EC 2.1.1.197
   S-Adenosyl-L-methionine + Malonyl-CoA <-> Malonyl-CoA methyl ester + S-Adenosyl-homocysteine  (cytosol)
   Genes: hpyf:HPOKI422_06690

2. Biotin:CoA ligase (AMP-forming), EC 6.2.1.11, 6.3.4.10, 6.3.4.11
   BIOT + ATP -> Biotinyl-5-AMP + PPi  (cytosol)
   Genes: hpyo:HPOK113_1102

3. Biotinyl-5'-AMP:apo-[carboxylase] ligase (AMP-forming), EC 6.3.4.10, 6.3.4.11, 6.3.4.15
   Apo-[carboxylase] + Biotinyl-5-AMP <-> AMP + 2 H+ + Holo-[carboxylase]  (cytosol)
   Genes: hpyo:HPOK113_1102

4. 6-Carboxyhexanoyl-Coa:L-Alanine C-Carboxyhexanoyltransferase (Decarboxylating), EC 2.3.1.47
   Pimeloyl-CoA + L-Alanine + H+ <-> 8-Amino-7-oxononanoate + CoA + CO2  (cytosol)
   Genes: hpyc:HPOKI112_04050

5. 7,8-diaminonanoate transaminase, EC 2.6.1.62
   8-Amino-7-oxononanoate + S-Adenosyl-L-methionine <-> 7-8-Diaminononanoate + S-Adenosyl-4-methylthio-2-oxobutanoate  (cytosol)
   Genes: hpyf:HPOKI422_05125

6. 7,8-Diaminononanoate:carbon-dioxide cyclo-ligase, EC 6.3.3.3
   ATP + CO2 + 7-8-Diaminononanoate -> Dethiobiotin + ADP + Phosphate + 3 H+  (cytosol)
   Genes: hpyc:HPOKI112_00175